One subsystem of blankName (saracardoso/Metabolic_Models), a genome-scale metabolic model of Homo sapiens: 30 reactions and 13 genes.

1. MAR07225, EC 3.2.1.166
   H2O + heparan sulfate proteoglycan => [protein]-L-serine + heparan sulfate, free chain  (lysosome)
   Genes: HPSE2 or HPSE

2. MAR07226, EC 3.1.6.14
   H2O + heparan sulfate, free chain => H+ + heparan sulfate, degradation product 1 + sulfate  (lysosome)
   Genes: GNS

3. MAR07227, EC 3.10.1.1
   H2O + heparan sulfate, degradation product 1 => H+ + heparan sulfate, degradation product 2 + sulfate  (lysosome)
   Genes: SGSH

4. MAR07228, EC 2.3.1.78
   acetyl-CoA [cytosol] + heparan sulfate, degradation product 2 [lysosome] => CoA [cytosol] + H+ [lysosome] + heparan sulfate, degradation product 3 [lysosome]
   Genes: HGSNAT

5. MAR07229, EC 3.2.1.50
   H2O + heparan sulfate, degradation product 3 => heparan sulfate, degradation product 4 + N-acetylglucosamine  (lysosome)
   Genes: NAGLU

6. MAR07230, EC 3.2.1.76
   H2O + heparan sulfate, degradation product 4 => heparan sulfate, degradation product 5 + L-iduronic acid  (lysosome)
   Genes: IDUA

7. MAR07231, EC 3.1.6.14
   H2O + heparan sulfate, degradation product 5 => H+ + heparan sulfate, degradation product 6 + sulfate  (lysosome)
   Genes: GNS

8. MAR07232, EC 3.10.1.1
   H2O + heparan sulfate, degradation product 6 => H+ + heparan sulfate, degradation product 7 + sulfate  (lysosome)
   Genes: SGSH

9. MAR07233, EC 2.3.1.78
   acetyl-CoA [cytosol] + heparan sulfate, degradation product 7 [lysosome] => CoA [cytosol] + H+ [lysosome] + heparan sulfate, degradation product 8 [lysosome]
   Genes: HGSNAT

10. MAR07234, EC 3.2.1.50
   H2O + heparan sulfate, degradation product 8 => heparan sulfate, degradation product 9 + N-acetylglucosamine  (lysosome)
   Genes: NAGLU

11. MAR07235, EC 3.2.1.31
   H2O + heparan sulfate, degradation product 9 => glucuronate + heparan sulfate, degradation product 10  (lysosome)
   Genes: KL or GUSB

12. MAR07236
   H2O + heparan sulfate, degradation product 10 => H+ + heparan sulfate, degradation product 11 + sulfate  (lysosome)

13. MAR07237, EC 3.1.6.14
   H2O + heparan sulfate, degradation product 11 => H+ + heparan sulfate, degradation product 12 + sulfate  (lysosome)
   Genes: GNS

14. MAR07238, EC 3.10.1.1
   H2O + heparan sulfate, degradation product 12 => H+ + heparan sulfate, degradation product 13 + sulfate  (lysosome)
   Genes: SGSH

15. MAR07239, EC 2.3.1.78
   acetyl-CoA [cytosol] + heparan sulfate, degradation product 13 [lysosome] => CoA [cytosol] + H+ [lysosome] + heparan sulfate, degradation product 14 [lysosome]
   Genes: HGSNAT

16. MAR07240, EC 3.2.1.50
   H2O + heparan sulfate, degradation product 14 => heparan sulfate, degradation product 15 + N-acetylglucosamine  (lysosome)
   Genes: NAGLU

17. MAR07241, EC 3.1.6.13
   H2O + heparan sulfate, degradation product 15 => H+ + heparan sulfate, degradation product 16 + sulfate  (lysosome)
   Genes: IDS

18. MAR07242, EC 3.2.1.76
   H2O + heparan sulfate, degradation product 16 => heparan sulfate, degradation product 17 + L-iduronic acid  (lysosome)
   Genes: IDUA

19. MAR07243
   H2O + heparan sulfate, degradation product 17 => H+ + heparan sulfate, degradation product 18 + sulfate  (lysosome)

20. MAR07244, EC 3.10.1.1
   H2O + heparan sulfate, degradation product 18 => H+ + heparan sulfate, degradation product 19 + sulfate  (lysosome)
   Genes: SGSH

21. MAR07245, EC 2.3.1.78
   acetyl-CoA [cytosol] + heparan sulfate, degradation product 19 [lysosome] => CoA [cytosol] + H+ [lysosome] + heparan sulfate, degradation product 20 [lysosome]
   Genes: HGSNAT

22. MAR07246, EC 3.2.1.50
   H2O + heparan sulfate, degradation product 20 => heparan sulfate, degradation product 21 + N-acetylglucosamine  (lysosome)
   Genes: NAGLU

23. MAR07247, EC 3.1.6.13
   H2O + heparan sulfate, degradation product 21 => H+ + heparan sulfate, degradation product 22 + sulfate  (lysosome)
   Genes: IDS

24. MAR07248, EC 3.2.1.76
   H2O + heparan sulfate, degradation product 22 => heparan sulfate, degradation product 23 + L-iduronic acid  (lysosome)
   Genes: IDUA

25. MAR07249
   H2O + heparan sulfate, degradation product 23 => H+ + heparan sulfate, degradation product 24 + sulfate  (lysosome)

26. MAR07250, EC 3.2.1.50
   H2O + heparan sulfate, degradation product 24 => heparan sulfate, degradation product 25 + N-acetylglucosamine  (lysosome)
   Genes: NAGLU

27. MAR07251
   3 H2O + heparan sulfate, degradation product 25 => D-xylose + 2 galactose + glucuronate  (lysosome)

28. MAR07571, EC 3.2.1.31
   H2O + hyaluronate => glucuronate + hyaluronan degradation product 1  (lysosome)
   Genes: KL or GUSB

29. MAR07572, EC 3.2.1.52
   H2O + hyaluronan degradation product 1 => hyaluronan biosynthesis, precursor 1 + N-acetylglucosamine  (lysosome)
   Genes: HEXB or HEXD or HEXA

30. MAR07573
   2 H2O + hyaluronan biosynthesis, precursor 1 => glucuronate + N-acetylglucosamine  (lysosome)
   Genes: GUSB

Genes: HPSE2, HPSE, GNS, SGSH, HGSNAT, NAGLU, IDUA, KL, GUSB, IDS, HEXB, HEXD, HEXA

Subsystem: Heparan sulfate degradation